82135.84 (emmamglass/bacterialvaginosis_interactions): Lysine biosynthesis
Organism: Fannyhessea vaginae
5 reactions and 7 genes.
The model file names no subsystems; reactions are grouped by the subsystem or pathway that their identifiers have in BiGG, VMH, KEGG or MetaCyc, so a group may be only a fragment of its pathway.
Gene identifiers with a prefix, such as pab:PAB0581, appear to be sequence matches in KEGG and can belong to other species.

- N-Succinyl-L-2,6-diaminopimelate + H2O ⇌ LL-2,6-Diaminopimelate + Succinate in the cytosol. N-Succinyl-LL-2,6-diaminoheptanedioate amidohydrolase (EC 3.5.1.18), encoded by pab:PAB0581.
- meso-2,6-Diaminopimelate + H+ → CO2 + L-Lysine in the cytosol. DAP-decarboxylase (EC 4.1.1.20), encoded by ols:Olsu_0510.
- L-2-Aminoadipate + 2-Oxoglutarate ⇌ 2-Oxoadipate + L-Glutamate in the cytosol. 2-Aminoadipic Aminotransferase (EC 2.6.1.39), encoded by parc:CI960_09980.
- ATP + meso-2,6-Diaminopimelate + UDP-N-acetylmuramoyl-L-alanyl-D-glutamate → UDP-N-acetylmuramoyl-L-alanyl-D-gamma-glutamyl-meso-2-6-diaminopimelate + ADP + Phosphate + H+ in the cytosol. Udp-N-Acetylmuramoyl-L-Alanyl-D-Glutamate:(L)-Meso-2,6-Diaminoheptanedioate Gamma-Ligase (Adp-Forming) (EC 6.3.2.13), encoded by smur:BWP33_05770.
- UDP-N-acetylmuramoyl-L-alanyl-D-gamma-glutamyl-meso-2-6-diaminopimelate + ATP + Ala-Ala ⇌ UDP-N-acetylmuramoyl-L-alanyl-D-glutamyl-6-carboxy-L-lysyl-D-alanyl- D-alanine + ADP + Phosphate + H+ in the cytosol. UDP-N-acetylmuramoyl-L-alanyl-D-glutamyl-meso-2,6-diaminopimeloyl-D-alanyl-D-alanine synthetase (EC 6.3.2.10, 6.3.2.15), encoded by halk:CUU95_12670 or slac:SKTS_14590 or ols:Olsu_1102.

Genes: pab:PAB0581, ols:Olsu_0510, halk:CUU95_12670, slac:SKTS_14590, ols:Olsu_1102, parc:CI960_09980, smur:BWP33_05770